(lab-lplawcfs1)-(Lactobacillus_plantarum_WCFS1).seqplus (SystemsBioinformatics/metadraft): Cysteine Metabolism
Organism: Lactiplantibacillus plantarum WCFS1
3 reactions and 11 genes.
The model file names no subsystems; reactions are grouped by the subsystem or pathway that their identifiers have in BiGG, VMH, KEGG or MetaCyc, so a group may be only a fragment of its pathway.

- ATP + Adenosine 5 phosphosulfate → 3 Phosphoadenylyl sulfate + ADP + H in the cytosol. adenylyl sulfate kinase (EC 2.7.1.25), encoded by lp_1379PROTEIN_ASSOCIATION: CysCSUBSYSTEM: S_PROTEIN_CLASS: 2.7.1.25.
- Acetyl CoA + L Serine ⇌ O Acetyl L serine + CoA in the cytosol. serine O acetyltransferase (EC 2.3.1.30), encoded by lp_0254PROTEIN_ASSOCIATION: CysESUBSYSTEM: S_Cysteine_MetabolismPROTEIN_CLASS: 2.3.1.30.
- Hydrogen sulfide + O Acetyl L serine → Acetate + H + L Cysteine in the cytosol. cysteine synthase (EC 2.5.1.47, 2.5.1.65), encoded by lp_0256PROTEIN_ASSOCIATION: CysKSUBSYSTEM: S_Cysteine_MetabolismPROTEIN_CLASS: 4.2.99.8.